anthranilate degradation II (aerobic) in Enterobacter hormaechei
Subsystem of Enterobacter-Hormaechei (paromita98/RECONSTRUCTION-OF-GENOME-SCALE-METABOLIC-MODEL), a genome-scale metabolic model of Enterobacter hormaechei. It holds 4 reactions.

- ATP + CoA + Anthranilate → PPi + AMP + Anthranilyl-CoA in the cytosol. Anthranilate:CoA ligase (AMP-forming) (EC 6.2.1.32), no gene assigned. KEGG R00982; MetaNetX MNXR106771.
- 2 H+ + O2 + 2 NADH + Anthranilyl-CoA → H2O + 2 NAD + 2-Amino-5-oxo-cyclohex-1-enecarboxy-CoA in the cytosol. anthranilyl-CoA,NADH:oxygen oxidoreductase (de-aromatizing) (EC 1.14.13.40), no gene assigned. KEGG R03998; MetaNetX MNXR108578.
- 2 H+ + O2 + 2 NADPH + Anthranilyl-CoA → H2O + 2 NADP + 2-Amino-5-oxo-cyclohex-1-enecarboxy-CoA in the cytosol. anthranilyl-CoA,NADH:oxygen oxidoreductase (de-aromatizing) (EC 1.14.13.40), no gene assigned. KEGG R03999; MetaNetX MNXR108579.
- ATP + CoA + N-Methylanthranilate → PPi + AMP + N-Methylanthraniloyl-CoA in the cytosol. N-Methylanthranilate:CoA ligase (AMP-forming) (EC 6.2.1.32), no gene assigned. KEGG R07416; MetaNetX MNXR111059.